# D-Amino acid metabolism - Yersinia pseudotuberculosis PB1/+ (serotype 1B)
KEGG pathway ypb00470
Organism: Yersinia pseudotuberculosis PB1/+ (serotype 1B) (Prokaryotes > Bacteria > Enterobacteria > Yersinia)
Projected from a reference pathway through KEGG orthologs, so not all of it need apply to this organism.
Class: Metabolism > Metabolism of other amino acids

Staphylopine biosynthesis, L-histidine => staphylopine (module M00949, partly present):
Step 1: L-Histidine <=> D-Histidine. Reaction R12313. No gene is listed for this step.
Step 2: D-Histidine => (2S)-2-Amino-4-{[(1R)-1-carboxy-2-(1H-imidazol-4-yl)ethyl]amino}butanoate. S-Adenosyl-L-methionine + D-Histidine <=> (2S)-2-Amino-4-{[(1R)-1-carboxy-2-(1H-imidazol-4-yl)ethyl]amino}butanoate + 5'-Methylthioadenosine (R12341, EC 2.5.1.152). Catalysed by histidine 2-aminobutanoyltransferase: YPTS_1471.
Step 3: (2S)-2-Amino-4-{[(1R)-1-carboxy-2-(1H-imidazol-4-yl)ethyl]amino}butanoate => Staphylopine. Staphylopine + NADP+ + H2O <=> (2S)-2-Amino-4-{[(1R)-1-carboxy-2-(1H-imidazol-4-yl)ethyl]amino}butanoate + Pyruvate + NADPH + H+ (R12237, EC 1.5.1.52). Catalysed by staphylopine/pseudopaline/yersinopine dehydrogenase: YPTS_1472.

Further reactions:
* L-Arginine <=> D-Arginine (R00567, EC 5.1.1.10). Catalysed by amino-acid racemase: YPTS_2720; amino-acid racemase: YPTS_2470.
* L-Alanine <=> D-Alanine (R00401, EC 5.1.1.1). Catalysed by alanine racemase: YPTS_0399.
* D-Alanine => D-Alanyl-D-alanine. ATP + 2 D-Alanine <=> ADP + Orthophosphate + D-Alanyl-D-alanine (R01150, EC 6.3.2.4). Catalysed by D-alanine-D-alanine ligase: YPTS_0717.
* L-Glutamine <=> D-Glutamine (R00579, EC 5.1.1.10). Catalysed by amino-acid racemase: YPTS_2720; amino-acid racemase: YPTS_2470.
* D-Glutamine => D-Glutamate. D-Glutamine + H2O <=> D-Glutamate + Ammonia (R01579, EC 3.5.1.2). Catalysed by glutaminase: YPTS_1986, YPTS_3355.
* D-Glutamate => UDP-N-acetylmuramoyl-L-alanyl-D-glutamate. ATP + UDP-N-acetylmuramoyl-L-alanine + D-Glutamate <=> ADP + Orthophosphate + UDP-N-acetylmuramoyl-L-alanyl-D-glutamate (R02783, EC 6.3.2.9). Catalysed by UDP-N-acetylmuramoylalanine--D-glutamate ligase: YPTS_0713.
* N-Acetyl-D-glutamate <=> N-Acetyl-L-glutamate (R13097, EC 5.1.1.25). Catalysed by L-Ala-D/L-Glu epimerase / N-acetyl-D-glutamate racemase: YPTS_2337.
* L-Glutamate <=> D-Glutamate (R00260, EC 5.1.1.3). Catalysed by glutamate racemase: YPTS_0133.
* L-Serine <=> D-Serine (R00589, EC 5.1.1.10). Catalysed by amino-acid racemase: YPTS_2720; amino-acid racemase: YPTS_2470.
* L-Ornithine <=> D-Ornithine (R00672, EC 5.1.1.10). Catalysed by amino-acid racemase: YPTS_2720; amino-acid racemase: YPTS_2470.
* D-Phenylalanine => Phenylpyruvate. D-Phenylalanine + H2O + Quinone <=> Phenylpyruvate + Ammonia + Hydroquinone (R01374, EC 1.4.5.1). Catalysed by D-amino-acid dehydrogenase: YPTS_2136.
* L-Cysteine <=> D-Cysteine (R00903, EC 5.1.1.10). Catalysed by amino-acid racemase: YPTS_2720; amino-acid racemase: YPTS_2470.
* D-Cysteine => Pyruvate. D-Cysteine + H2O <=> Hydrogen sulfide + Ammonia + Pyruvate (R01874, EC 4.4.1.15). Catalysed by D-cysteine desulfhydrase: YPTS_1846.
* LL-2,6-Diaminoheptanedioate <=> meso-2,6-Diaminoheptanedioate (R02735, EC 5.1.1.7). Catalysed by diaminopimelate epimerase: YPTS_0203.
* meso-2,6-Diaminoheptanedioate => L-Lysine. meso-2,6-Diaminoheptanedioate <=> L-Lysine + CO2 (R00451, EC 4.1.1.20). Catalysed by diaminopimelate decarboxylase: YPTS_1936, YPTS_3167.
* L-Lysine <=> D-Lysine (R00460, EC 5.1.1.10). Catalysed by amino-acid racemase: YPTS_2720; amino-acid racemase: YPTS_2470.
* Pseudopaline + NADP+ + H2O <=> N-[(3S)-3-Amino-3-carboxypropyl]-L-histidine + 2-Oxoglutarate + NADPH + H+ (R13703). Catalysed by staphylopine/pseudopaline/yersinopine dehydrogenase: YPTS_1472.
